The Consensus Genome-Scale Metabolic Model of Yeast (hongzhonglu/digital_cell_course): Fructose and mannose metabolism
Organism: Saccharomyces cerevisiae S288C
13 reactions and 14 genes.

1. D-sorbitol dehydrogenase (D-fructose producing), EC 1.1.1.14
   D-glucitol + NAD -> D-fructose + H+ + NADH  (cytoplasm)
   Genes: SOR2 or SOR1

2. D-Mannitol:NAD+ 2-oxidoreductase, EC 1.1.1.-
   NAD + Mannitol <-> D-fructose + H+ + NADH  (cytoplasm)
   Genes: DSF1 or MAN2
   Note: added after new annotation (PR #142)

3. L-sorbitol dehydrogenase (L-sorbose-producing), EC 1.1.1.14
   L-glucitol + NAD -> H+ + L-sorbose + NADH  (cytoplasm)
   Genes: SOR1

4. mannose-1-phosphate guanylyltransferase, EC 2.7.7.13
   D-mannose 1-phosphate + GTP + H+ -> diphosphate + GDP-alpha-D-mannose  (cytoplasm)
   Genes: PSA1

5. phosphomannomutase, EC 5.4.2.8
   D-mannose 1-phosphate <-> D-mannose 6-phosphate  (cytoplasm)
   Genes: SEC53

6. mannose-6-phosphate isomerase, EC 5.3.1.8
   D-mannose 6-phosphate <-> D-fructose 6-phosphate  (cytoplasm)
   Genes: PMI40
   Note: alternative MetaNetX ID MNXR124423 (PR #220)

7. 6-phosphofructo-2-kinase, EC 2.7.1.105
   ATP + D-fructose 6-phosphate -> ADP + beta-D-fructose 2,6-bisphosphate + H+  (cytoplasm)
   Genes: PFK26 or PFK27

8. fructose-2,6-bisphosphate 2-phosphatase, EC 3.1.3.46
   beta-D-fructose 2,6-bisphosphate + H2O -> D-fructose 6-phosphate + phosphate  (cytoplasm)
   Genes: YLR345W or FBP26

9. fructose-1-phosphate kinase
   ATP + D-fructose 1-phosphate -> ADP + D-fructose 1,6-bisphosphate + H+  (cytoplasm)

10. 2-O-(6-phospho-alpha-D-mannosyl)-D-glycerate 6-phosphomannohydrolase, EC 3.2.1.24
   H2O + 2-O-(6-phospho-alpha-D-mannosyl)-D-glycerate -> D-mannose 6-phosphate + D-Glycerate  (vacuole)
   Genes: AMS1
   Note: added after new annotation (PR #142) | KEGG ID curated (PR #220)

11. Alpha-mannosidase (EC 3.2.1.24) (Alpha-D-mannoside mannohydrolase)
   H2O + alpha-D-mannoside -> alpha-D-mannopyranose + non glycosylated sugar acceptor  (vacuole)
   Genes: AMS1
   Note: added after new annotation (PR #142)

12. ATP:D-fructose-6-phosphate 2-phosphotransferase, EC 2.7.1.105, 3.1.3.46
   ATP + beta-D-Fructose 6-phosphate -> ADP + beta-D-fructose 2,6-bisphosphate + H+  (cytoplasm)
   Genes: YLR345W
   Note: added after new annotation (PR #142)

13. D-glyceraldehyde kinase, EC 2.7.1.28
   ATP + D-glyceraldehyde -> ADP + glyceraldehyde 3-phosphate + H+  (cytoplasm)
   Genes: DAK1 or DAK2
   Note: New rxns from databases curation (PR #304)